Alcanivorax-pacificus (paromita98/RECONSTRUCTION-OF-GENOME-SCALE-METABOLIC-MODEL): peptidoglycan recycling I
Organism: Isoalcanivorax pacificus
20 reactions and 6 genes.

1. chitobiose N-acetylglucosaminohydrolase (rxn00016_c0), EC 3.2.1.52, 3.2.1.29, 3.2.1.30
   H2O + Chitobiose => 2 N-Acetyl-D-glucosamine  (cytosol)
   Genes: NZ_CP004387_1_2254405_2253464

2. D-Glucosamine 1-phosphate 1,6-phosphomutase (rxn01485_c0), EC 5.4.2.10
   D-Glucosamine1-phosphate <=> D-Glucosamine phosphate  (cytosol)
   Genes: NZ_CP004387_1_3705878_3704544

3. beta-D-Galactosyl-1,4-beta-D-glucosylceramide N-acetylhexosaminohydrolase (rxn02495_c0), EC 3.2.1.52, 3.2.1.29, 3.2.1.30
   H2O + GA2 => N-Acetyl-D-chondrosamine + LacCer  (cytosol)
   Genes: NZ_CP004387_1_2254405_2253464

4. N-Acetylmuramoyl-Ala amidohydrolase (rxn02875_c0), EC 3.5.1.28, 3.4.19.10
   H2O + N-Acetylmuramoyl-Ala <=> L-Alanine + N-Acetyl-D-muramoate  (cytosol)
   Genes: NZ_CP004387_1_1057874_1058434

5. Trihexosylceramide N-acetylhexosaminohydrolase (rxn02922_c0), EC 3.2.1.52, 3.2.1.29, 3.2.1.30
   H2O + Globoside => N-Acetyl-D-chondrosamine + Trihexosylceramide  (cytosol)
   Genes: NZ_CP004387_1_2254405_2253464

6. Acetyl-CoA:D-glucosamine-1-phosphate N-acetyltransferase (rxn03638_c0), EC 2.3.1.157
   Acetyl-CoA + D-Glucosamine1-phosphate => H+ + CoA + N-Acetyl-D-glucosamine1-phosphate  (cytosol)
   Genes: NZ_CP004387_1_4085842_4084487

7. UTP:N-acetyl-alpha-D-glucosamine-1-phosphate uridylyltransferase (rxn00293_c0), EC 2.7.7.23
   UTP + N-Acetyl-D-glucosamine1-phosphate <=> PPi + UDP-N-acetylglucosamine  (cytosol)
   Genes: NZ_CP004387_1_4085842_4084487

8. Phosphoenolpyruvate:UDP-N-acetyl-D-glucosamine 1-carboxyvinyl-transferase (rxn00461_c0), EC 2.5.1.7
   Phosphoenolpyruvate + UDP-N-acetylglucosamine => Phosphate + UDP-N-acetylglucosamine enolpyruvate  (cytosol)
   Genes: NZ_CP004387_1_974453_975712

9. UDP-N-acetylmuramate:NADP+ oxidoreductase (rxn02284_c0), EC 1.3.1.98, 1.1.1.158
   H+ + NADH + UDP-N-acetylglucosamine enolpyruvate => NAD + UDP-MurNAc  (cytosol)
   Genes: NZ_CP004387_1_2214777_2213773

10. UDP-N-acetylmuramate:NADP+ oxidoreductase (rxn02285_c0), EC 1.3.1.98, 1.1.1.158
   H+ + NADPH + UDP-N-acetylglucosamine enolpyruvate => NADP + UDP-MurNAc  (cytosol)
   Genes: NZ_CP004387_1_2214777_2213773

11. N-Acetyl-D-galactosaminyl-(N-acetylneuraminyl)-D-galactosyl-D- glucosylceramide N-acetylhexosaminohydrolase (rxn06737_c0), EC 3.2.1.52, 3.2.1.29, 3.2.1.30
   H2O + GM2 => N-Acetyl-D-chondrosamine + GM3  (cytosol)
   Genes: NZ_CP004387_1_2254405_2253464

12. murein L,D-carboxypeptidase (murein5px4p) (periplasm) (rxn08926_c0), EC 3.4.17.13
   H2O + two disacharide linked murein units, pentapeptide crosslinked tetrapeptide (A2pm->D-ala) (middle of chain) <=> Ala-Ala + two disacharide linked murein units, tripeptide crosslinked tetrapeptide (A2pm->D-ala) (middle of chain)  (cytosol)

13. murein L,D-carboxypeptidase (murein5p5p) (periplasm) (rxn08928_c0), EC 3.4.17.13
   H2O + two linked disacharide pentapeptide murein units (uncrosslinked, middle of chain) <=> Ala-Ala + two linked disacharide pentapeptide and tripeptide murein units (uncrosslinked, middle of chain)  (cytosol)

14. murein L,D-carboxypeptidase (murein4p4p) (periplasm) (rxn08927_c0), EC 3.4.17.13
   H2O + two linked disacharide tetrapeptide murein units (uncrosslinked, middle of chain) <=> D-Alanine + two linked disacharide tetrapeptide and tripeptide murein units (uncrosslinked, middle of chain)  (cytosol)

15. murein L,D-carboxypeptidase (murein4p3p) (periplasm) (rxn08929_c0), EC 3.4.17.13
   H2O + two linked disacharide tetrapeptide and tripeptide murein units (uncrosslinked, middle of chain) <=> D-Alanine + two linked disacharide tripeptide murein units (uncrosslinked, middle of chain)  (cytosol)

16. murein L,D-carboxypeptidase (murein5px3p) (periplasm) (rxn08930_c0), EC 3.4.17.13
   H2O + two disacharide linked murein units, pentapeptide corsslinked tripeptide (A2pm->A2pm) (middle of chain) => Ala-Ala + two disacharide linked murein units, tripeptide crosslinked tripeptide (A2pm->A2pm) (middle of chain)  (cytosol)

17. chitobiose N-acetylglucosaminohydrolase (rxn15005_c0), EC 3.2.1.52, 3.2.1.29, 3.2.1.30
   H2O + Chitobiose => 2 N-Acetyl-beta-D-glucosamine  (cytosol)
   Genes: NZ_CP004387_1_2254405_2253464

18. beta-D-Galactosyl-1,4-beta-D-glucosylceramide N-acetylhexosaminohydrolase (rxn15406_c0), EC 3.2.1.52, 3.2.1.29, 3.2.1.30
   H2O + GA2 => LacCer + N-Acetyl-beta-D-galactosamine  (cytosol)
   Genes: NZ_CP004387_1_2254405_2253464

19. Trihexosylceramide N-acetylhexosaminohydrolase (rxn15451_c0), EC 3.2.1.52, 3.2.1.29, 3.2.1.30
   H2O + Globoside => Trihexosylceramide + N-Acetyl-beta-D-galactosamine  (cytosol)
   Genes: NZ_CP004387_1_2254405_2253464

20. N-Acetyl-D-galactosaminyl-(N-acetylneuraminyl)-D-galactosyl-D- glucosylceramide N-acetylhexosaminohydrolase (rxn15478_c0), EC 3.2.1.52, 3.2.1.29, 3.2.1.30
   H2O + GM2 => GM3 + N-Acetyl-beta-D-galactosamine  (cytosol)
   Genes: NZ_CP004387_1_2254405_2253464